Arginine and proline metabolism in Lactobacillus casei casei BL23
Subsystem of AGORA 1.03 Lactobacillus casei casei BL23, a genome-scale metabolic model of Lactobacillus casei casei BL23. It holds 8 reactions and 12 genes.

1. L-Erythro-4-Hydroxyglutamate:2-Oxoglutarate Aminotransferase (EHGLAT), EC 2.6.1.23
   2-Oxoglutarate + erythro-4-hydroxy-L-glutamate(1-) => 4-hydroxy-2-oxoglutarate(2-) + L-glutamate(1-)  (cytosol)
   Genes: 543734.4.peg.1615 or 543734.4.peg.2687 or 543734.4.peg.284

2. 2-dehydro-3-deoxy-phosphogluconate aldolase (DDPGA), EC 4.1.3.16, 4.1.3.42
   4-hydroxy-2-oxoglutarate(2-) <=> glyoxylate + pyruvate  (cytosol)
   Genes: (543734.4.peg.2735 and 543734.4.peg.2736 and 543734.4.peg.2763 and 543734.4.peg.42) or (543734.4.peg.2736 and 543734.4.peg.2763) or (543734.4.peg.2763 and 543734.4.peg.42) or 543734.4.peg.42

3. glutamate 5-kinase (GLU5K), EC 2.7.2.11
   ATP + L-glutamate(1-) => ADP + L-Glutamate 5-phosphate  (cytosol)
   Genes: 543734.4.peg.2424

4. Glutamate-5-semialdehyde dehydrogenase, reversible (G5SDr)
   L-Glutamate 5-phosphate + H+ + NADPH <=> L-Glutamate 5-semialdehyde + NADP+ + phosphate  (cytosol)
   Genes: 543734.4.peg.2423

5. methylthioadenosine nucleosidase (MTAN), EC 3.2.2.16, 3.2.2.9
   5-Methylthioadenosine + H2O => 5-Methylthio-D-ribose + Adenine  (cytosol)
   Genes: 543734.4.peg.1426

6. ornithine cyclodeaminase (ORNCD), EC 4.3.1.12
   Ornithine => Ammonium + L-proline  (cytosol)
   Genes: 543734.4.peg.338

7. L-ProlineNADP+ 5-oxidoreductase (P5CRyr)
   NADP+ + L-proline <=> 1-Pyrroline-5-carboxylate + 2 H+ + NADPH  (cytosol)
   Genes: 543734.4.peg.1930

8. L-ProlineNAD+ 5-Oxidoreductase (PRO1x), EC 1.5.1.2, 1.5.99.8
   NAD+ + L-proline => 1-Pyrroline-5-carboxylate + 2 H+ + NADH  (cytosol)
   Genes: 543734.4.peg.1930

Genes: 543734.4.peg.2735, 543734.4.peg.2736, 543734.4.peg.2763, 543734.4.peg.42, 543734.4.peg.1615, 543734.4.peg.2687, 543734.4.peg.284, 543734.4.peg.2423, 543734.4.peg.2424, 543734.4.peg.1426, 543734.4.peg.338, 543734.4.peg.1930